AGORA2 Staphylococcus aureus subsp aureus WW2703 97: Cholesterol metabolism
Organism: Staphylococcus aureus subsp aureus WW2703 97
5 reactions and 5 genes.

1. Dimethylallyltranstransferase, EC 2.5.1.1
   Dimethylallyl diphosphate + Isopentenyl diphosphate → Geranyl diphosphate + Diphosphate  (cytosol)
   Genes: unknown gene and SAYG_RS13175 and unknown genes

2. Geranyltranstransferase, EC 2.5.1.10
   Geranyl diphosphate + Isopentenyl diphosphate → Farnesyl diphosphate + Diphosphate  (cytosol)
   Genes: unknown genes and SAYG_RS13175 and unknown gene

3. farnesyl-diphosphate:farnesyl-diphosphate farnesyltransferase (4,4-diapophytoene forming)
   2 Farnesyl diphosphate → Dehydrosqualene + 2 Diphosphate  (cytosol)
   Genes: SAYG_RS18285

4. Farnesyltranstransferase, EC 2.5.1.29
   Farnesyl diphosphate + Isopentenyl diphosphate → 2-trans,6-trans,10-trans-geranylgeranyl diphosphate(3-) + Diphosphate  (cytosol)
   Genes: SAYG_RS12920 or SAYG_RS12930

5. Farnesyltranstransferase (Trans, Trans, Cis-Geranylgeranyl Diphosphate-Generating), EC 2.5.1.-
   Farnesyl diphosphate + Isopentenyl diphosphate → Diphosphate + trans,trans,cis-Geranylgeranyl diphosphate  (cytosol)
   Genes: SAYG_RS11860

Genes: SAYG_RS13175, SAYG_RS18285, SAYG_RS12920, SAYG_RS12930, SAYG_RS11860